AGORA2 Escherichia coli O157 H7 str EC4009: Drug metabolism (part 2 of 2)
Organism: Escherichia coli O157 H7 str EC4009
184 reactions and 5 genes.

94. M2 Glucuronide beta-glucuronidase (GMFL_MII_GLC_GLCAASE)
   M2 Glucuronide + H2O => D-glucuronate + Gemfibrozil M2 (Benzyl Alcohol Metabolite) + H+  (cytosol)
   Genes: 702430.3.4169_56.peg or 702430.3.4170_56.peg

95. M1 Glucuronide beta-glucuronidase (GMFL_MI_GLC_GLCAASE)
   M1 Glucuronide + H2O => D-glucuronate + Gemfibrozil M1 (4-Ring Hydroxylated Metabolite) + H+  (cytosol)
   Genes: 702430.3.4169_56.peg or 702430.3.4170_56.peg

96. glucuronide-thiomethyl-acetaminophen conjugate beta-glucuronidase (GTACMP_GLCAASE)
   glucuronide-thiomethyl-acetaminophen conjugate + H2O => D-glucuronate + thiomethyl-conjugate-acetaminophen  (cytosol)
   Genes: 702430.3.4169_56.peg or 702430.3.4170_56.peg

97. H+/K+ Gastric/Non-Gastric P-ATPase And ABC ATPase, periplasmatic (HKtpp), EC 3.6.3.10, 3.6.3.12
   ATP [cytosol] + H2O [cytosol] + potassium [periplasm] => ADP [cytosol] + H+ [periplasm] + potassium [cytosol] + phosphate [cytosol]

98. Hesperetin 3 7-Diglucuronide beta-glucuronidase (HST_37_DIGLC_GLCAASE)
   H2O + Hesperetin 3,7-Diglucuronide => D-glucuronate + Hesperetin 7-O-Glucuronide (Aglycone Of Hesperidin)  (cytosol)
   Genes: 702430.3.4169_56.peg or 702430.3.4170_56.peg

99. Hesperetin 7-O-Glucuronide (Aglycone Of Hesperidin) beta-glucuronidase (HST_7_GLC_GLCAASE)
   H2O + Hesperetin 7-O-Glucuronide (Aglycone Of Hesperidin) => D-glucuronate + Hesperetin  (cytosol)
   Genes: 702430.3.4169_56.peg or 702430.3.4170_56.peg

100. Hesperetin 3 7-Diglucuronide beta-glucuronidase (HST_37_DIGLC_GLCAASE2)
   H2O + Hesperetin 3,7-Diglucuronide => D-glucuronate + Hesperetin 3-O-Glucuronide (Aglycone Of Hesperidin)  (cytosol)
   Genes: 702430.3.4169_56.peg or 702430.3.4170_56.peg

101. Hesperetin 3-O-Glucuronide (Aglycone Of Hesperidin) beta-glucuronidase (HST_3_GLC_GLCAASE)
   H2O + Hesperetin 3-O-Glucuronide (Aglycone Of Hesperidin) => D-glucuronate + Hesperetin  (cytosol)
   Genes: 702430.3.4169_56.peg or 702430.3.4170_56.peg

102. Hesperetin 3-O-Glucuronide 7-Sulfate beta-glucuronidase (HST_3GLC_7S_GLCAASE)
   H2O + Hesperetin 3-O-Glucuronide 7-Sulfate => D-glucuronate + H+ + Hesperetin 7-O-Sulfate  (cytosol)
   Genes: 702430.3.4169_56.peg or 702430.3.4170_56.peg

103. Hesperetin 7-O-Glucuronide 3-Sulfate beta-glucuronidase (HST_7GLC_3S_GLCAASE)
   H2O + Hesperetin 7-O-Glucuronide 3-Sulfate => D-glucuronate + H+ + Hesperetin 3-O-Sulfate  (cytosol)
   Genes: 702430.3.4169_56.peg or 702430.3.4170_56.peg

104. ibuprofen acyl glucuronide beta-glucuronidase (IBUPGLUC_GLCAASE)
   H2O + ibuprofen acyl glucuronide => D-glucuronate + H+ + ibuprofen-S  (cytosol)
   Genes: 702430.3.4169_56.peg or 702430.3.4170_56.peg

105. Indomethacin Glucuronide beta-glucuronidase (IMN_GLC_GLCAASE)
   H2O + Indomethacin Glucuronide => D-glucuronate + H+ + Indomethacin  (cytosol)
   Genes: 702430.3.4169_56.peg or 702430.3.4170_56.peg

106. Indanyl Glucuronide M1 beta-glucuronidase (INV_M1_GLCAASE)
   H2O + Indanyl Glucuronide M1 => D-glucuronate + H+ + Indinavir  (cytosol)
   Genes: 702430.3.4169_56.peg or 702430.3.4170_56.peg

107. 5-aminosalicylic acid acetylation (ISNZDAc)
   Acetyl-CoA + Isoniazid <=> N-Acetylisoniazid + CoA  (cytosol)
   Genes: 702430.3.2319_48.peg or 702430.3.2320_48.peg

108. Isosorbide 5-Mononitrate 2-Beta-D-Glucuronide beta-glucuronidase (ISOSORBIDE_5MN_GLC_GLCAASE)
   H2O + Isosorbide 5-Mononitrate 2-Beta-D-Glucuronide => D-glucuronate + Isosorbide 5-Mononitrate  (cytosol)
   Genes: 702430.3.4169_56.peg or 702430.3.4170_56.peg

109. Ketoprofen Glucuronide beta-glucuronidase (KPROFEN_GLC_GLCAASE)
   H2O + Ketoprofen Glucuronide => D-glucuronate + H+ + Ketoprofen (2-(3-Benzoylphenyl)Propionic Acid)  (cytosol)
   Genes: 702430.3.4169_56.peg or 702430.3.4170_56.peg

110. Losartan-N1-glucuronide beta-glucuronidase (LSTN1GLUC_GLCAASE)
   H2O + Losartan-N1-glucuronide => D-glucuronate + H+ + Losartan  (cytosol)
   Genes: 702430.3.4169_56.peg or 702430.3.4170_56.peg

111. Losartan-M4 (glucuronide derivative) beta-glucuronidase (LSTNM4_GLCAASE)
   H2O + Losartan-M4 (glucuronide derivative) => D-glucuronate + H+ + Losartan-E3174/ losartan-M6  (cytosol)
   Genes: 702430.3.4169_56.peg or 702430.3.4170_56.peg

112. Losartan-N2-glucuronide / Losartan-M7 beta-glucuronidase (LSTNM7_GLCAASE)
   H2O + Losartan-N2-glucuronide / Losartan-M7 => D-glucuronate + H+ + Losartan  (cytosol)
   Genes: 702430.3.4169_56.peg or 702430.3.4170_56.peg

113. Midazolam-glucuronide beta-glucuronidase (MDZGLC_GLCAASE)
   H2O + Midazolam-Glucuronide => D-glucuronate + H+ + Midazolam  (cytosol)
   Genes: 702430.3.4169_56.peg or 702430.3.4170_56.peg

114. Midazolam Glucuronide beta-glucuronidase (MDZ_GLC_GLCAASE)
   H2O + Midazolam Glucuronide => D-glucuronate + Midazolam  (cytosol)
   Genes: 702430.3.4169_56.peg or 702430.3.4170_56.peg

115. Misonidazole Glucuronide beta-glucuronidase (MISO_GLC_GLCAASE)
   H2O + Misonidazole Glucuronide => D-glucuronate + Misonidazole  (cytosol)
   Genes: 702430.3.4169_56.peg or 702430.3.4170_56.peg

116. Morphine 3-Glucuronide beta-glucuronidase (MRPHN_3GLC_GLCAASE)
   H2O + Morphine 3-Glucuronide => D-glucuronate + H+ + Morphine  (cytosol)
   Genes: 702430.3.4169_56.peg or 702430.3.4170_56.peg

117. Morphine 6-Glucuronide beta-glucuronidase (MRPHN_6GLC_GLCAASE)
   H2O + Morphine 6-Glucuronide => D-glucuronate + H+ + Morphine  (cytosol)
   Genes: 702430.3.4169_56.peg or 702430.3.4170_56.peg

118. Metronidazole Beta-D-Glucuronide beta-glucuronidase (MTZ_GLC_GLCAASE)
   H2O + Metronidazole Beta-D-Glucuronide => D-glucuronate + Metronidazole  (cytosol)
   Genes: 702430.3.4169_56.peg or 702430.3.4170_56.peg

119. Nisoldipine (M5) Glucuronide beta-glucuronidase (NSLDP_M5_GLC_GLCAASE)
   H2O + Nisoldipine (M5) Glucuronide => D-glucuronate + H+ + Nisoldipine (M5)  (cytosol)
   Genes: 702430.3.4169_56.peg or 702430.3.4170_56.peg

120. Norverapamil Glucuronide beta-glucuronidase (NVERP_GLC_GLCAASE)
   H2O + H+ + Norverapamil Glucuronide => D-glucuronate + Norverapamil  (cytosol)
   Genes: 702430.3.4169_56.peg or 702430.3.4170_56.peg

121. beta-glucuronidase reaction product export Norverapamil, periplasmatic (NVERPtepp)
   Norverapamil [cytosol] => Norverapamil [periplasm]

122. Nitrazepam Microbiota nitroreduction, periplasmatic (NZP_NRepp)
   3 H+ [periplasm] + 3 NADPH [cytosol] + Nitrazepam, Benzalin, Neozepam [periplasm] <=> 7-Amino Nitrozepam [periplasm] + 2 H2O [periplasm] + 3 NADP+ [cytosol]

123. N-Hydroxylated Phenacetin Glucuronide beta-glucuronidase (N_OH_PHTN_GLC_GLCAASE)
   N-Hydroxylated Phenacetin Glucuronide + H2O => N-Hydroxylated Phenacetin + D-glucuronate  (cytosol)
   Genes: 702430.3.4169_56.peg or 702430.3.4170_56.peg

124. O-Desmethylepigalantamine Glucuronide beta-glucuronidase (ODSM_EGLTMN_GLC_GLCAASE)
   H2O + O-Desmethylepigalantamine Glucuronide => D-glucuronate + O-Desmethylepigalantamine  (cytosol)
   Genes: 702430.3.4169_56.peg or 702430.3.4170_56.peg

125. O-Desmethylgalantamine Glucuronide beta-glucuronidase (ODSM_GLTMN_GLC_GLCAASE)
   H2O + O-Desmethylgalantamine Glucuronide => D-glucuronate + O-Desmethylgalantamine  (cytosol)
   Genes: 702430.3.4169_56.peg or 702430.3.4170_56.peg

126. Etravarine Monohydroxylated Glucuronide (M7) beta-glucuronidase (OH_ETR_GLC_GLCAASE)
   H2O + Etravarine Monohydroxylated Glucuronide (M7) => D-glucuronate + H+ + Etravarine Monohydroxylated (M1, M2, M3)  (cytosol)
   Genes: 702430.3.4169_56.peg or 702430.3.4170_56.peg

127. Phenobarbital O-Glucuronide beta-glucuronidase (OH_PBL_GLC_GLCAASE)
   H2O + Phenobarbital O-Glucuronide => D-glucuronate + P-Hydroxyphenobarbital  (cytosol)
   Genes: 702430.3.4169_56.peg or 702430.3.4170_56.peg

128. 3-(3-Hydroxyphenyl)Propionate Glucuronide beta-glucuronidase (PHPPA_GLC_GLCAASE)
   H2O + 3-(3-Hydroxyphenyl)Propionate Glucuronide => D-glucuronate + p-hydroxyphenylpropionic acid  (cytosol)
   Genes: 702430.3.4169_56.peg or 702430.3.4170_56.peg

129. Phenacetin Glucuronide beta-glucuronidase (PHTN_GLC_GLCAASE)
   H2O + Phenacetin Glucuronide => N-Hydroxylated Phenacetin + D-glucuronate  (cytosol)
   Genes: 702430.3.4169_56.peg or 702430.3.4170_56.peg

130. Probenecid Acyl Beta-D-Glucuronide beta-glucuronidase (PROB_GLC_GLCAASE)
   H2O + Probenecid Acyl Beta-D-Glucuronide => D-glucuronate + H+ + Probenecid  (cytosol)
   Genes: 702430.3.4169_56.peg or 702430.3.4170_56.peg

131. Prontosil Glucuronide beta-glucuronidase (PRONT_GLC_GLCAASE)
   H2O + Prontosil Glucuronide => D-glucuronate + Prontosil  (cytosol)
   Genes: 702430.3.4169_56.peg or 702430.3.4170_56.peg

132. Propranolol Glucuronide beta-glucuronidase (PROPL_GLC_GLCAASE)
   H2O + Propranolol Glucuronide => D-glucuronate + Propranolol  (cytosol)
   Genes: 702430.3.4169_56.peg or 702430.3.4170_56.peg

133. Paroxetine Mii Glucuronide beta-glucuronidase (PRX_MII_GLC_GLCAASE)
   H2O + Paroxetine Mii Glucuronide => D-glucuronate + H+ + Paroxetine Mii  (cytosol)
   Genes: 702430.3.4169_56.peg or 702430.3.4170_56.peg

134. Paroxetine Mi Glucuronide beta-glucuronidase (PRX_MI_GLC_GLCAASE)
   H2O + Paroxetine Mi Glucuronide => D-glucuronate + H+ + Paroxetine Mi  (cytosol)
   Genes: 702430.3.4169_56.peg or 702430.3.4170_56.peg

135. pitavastatin-glucuronide beta-glucuronidase (PTVSTGLUC_GLCAASE)
   2 H2O + pitavastatin-glucuronide => 2 D-glucuronate + 2 H+ + pitavastatin  (cytosol)
   Genes: 702430.3.4169_56.peg or 702430.3.4170_56.peg

136. pravastatin glucuronide beta-glucuronidase (PVSGLUC_GLCAASE)
   H2O + pravastatin glucuronide => D-glucuronate + pravastatin  (cytosol)
   Genes: 702430.3.4169_56.peg or 702430.3.4170_56.peg

137. Lactam N-Glucuronide Of R406 beta-glucuronidase (R406_GLC_GLCAASE)
   H2O + Lactam N-Glucuronide Of R406 => D-glucuronate + H+ + R406  (cytosol)
   Genes: 702430.3.4169_56.peg or 702430.3.4170_56.peg

138. Glucuronide R529 beta-glucuronidase (R529_GLC_GLCAASE)
   H2O + Glucuronide R529 => D-glucuronate + H+ + R529  (cytosol)
   Genes: 702430.3.4169_56.peg or 702430.3.4170_56.peg

139. Regorafenib-glucuronide beta-glucuronidase (REGFNB_GLC_GLCAASE)
   H2O + regorafenib-N-ß-glucuronide => D-glucuronate + H+ + Regorafenib  (cytosol)
   Genes: 702430.3.4169_56.peg or 702430.3.4170_56.peg

140. Repaglinide Acyl-Beta-D-Glucuronide beta-glucuronidase (REP_GLC_GLCAASE)
   H2O + Repaglinide Acyl-Beta-D-Glucuronide => D-glucuronate + H+ + Repaglinide  (cytosol)
   Genes: 702430.3.4169_56.peg or 702430.3.4170_56.peg

141. SKF 104557 Carbamyl Glucuronide beta-glucuronidase (RPN_104557_CB_GLC_GLCAASE)
   H2O + SKF 104557 Carbamyl Glucuronide => CO2 + D-glucuronate + H+ + SKF 104557 (N-Despropyl Ropinirole)  (cytosol)
   Genes: 702430.3.4169_56.peg or 702430.3.4170_56.peg

142. SKF 96990 Glucuronide beta-glucuronidase (RPN_96990_GLC_GLCAASE)
   H2O + SKF 96990 Glucuronide => D-glucuronate + SKF 96990  (cytosol)
   Genes: 702430.3.4169_56.peg or 702430.3.4170_56.peg

143. SKF 89124 Glucuronide beta-glucuronidase (RPN_OH_GLC_GLCAASE)
   H2O + SKF 89124 Glucuronide => D-glucuronate + Hydroxy Ropinirole  (cytosol)
   Genes: 702430.3.4169_56.peg or 702430.3.4170_56.peg

144. rosuvastatin-glucuronide beta-glucuronidase (RSVGLUC_GLCAASE)
   2 H2O + rosuvastatin-glucuronide => 2 D-glucuronate + 2 H+ + rosuvastatin  (cytosol)
   Genes: 702430.3.4169_56.peg or 702430.3.4170_56.peg

145. R-6-Hydroxywarfarin Glucuronate beta-glucuronidase (R_6OH_WARF_GLC_GLCAASE)
   R-6-Hydroxywarfarin Glucuronate + H2O => R-6-Hydroxywarfarin + D-glucuronate + 2 H+  (cytosol)
   Genes: 702430.3.4169_56.peg or 702430.3.4170_56.peg

146. R-7-Hydroxy Warfarin Glucuronate beta-glucuronidase (R_7OH_WARF_GLC_GLCAASE)
   R-7-Hydroxy Warfarin Glucuronate + H2O => R-7-Hydroxywarfarin + D-glucuronate + 2 H+  (cytosol)
   Genes: 702430.3.4169_56.peg or 702430.3.4170_56.peg

147. R-8-Hydroxywarfarin Glucuronate beta-glucuronidase (R_8OH_WARF_GLC_GLCAASE)
   R-8-Hydroxywarfarin Glucuronate + H2O => R-8-Hydroxywarfarin + D-glucuronate + 2 H+  (cytosol)
   Genes: 702430.3.4169_56.peg or 702430.3.4170_56.peg

148. SCH 488128 beta-glucuronidase (SCH_488128_GLCAASE)
   H2O + SCH 488128 => Ezetimibe + D-glucuronate  (cytosol)
   Genes: 702430.3.4169_56.peg or 702430.3.4170_56.peg

149. SCH 57871 Glucuronide beta-glucuronidase (SCH_57871_GLC_GLCAASE)
   H2O + SCH 57871 Glucuronide => D-glucuronate + SCH 57871  (cytosol)
   Genes: 702430.3.4169_56.peg or 702430.3.4170_56.peg

150. Selenate reductase (2-demethylmenaquinone), periplasmatic (SELRdmqpp)
   2-Demethylmenaquinol 8 [cytosol] + selenate [periplasm] => 2-Demethylmenaquinone 8 [cytosol] + H2O [periplasm] + selenite [periplasm]

151. Selenate reductase (Menaquinol), periplasmatic (SELRmqpp)
   Menaquinol 8 [cytosol] + selenate [periplasm] => H2O [periplasm] + Menaquinone 8 [cytosol] + selenite [periplasm]

152. Nw 1689 Acyl Glucuronide beta-glucuronidase (SFND_1689_GLC_GLCAASE)
   H2O + Nw 1689 Acyl Glucuronide => D-glucuronate + H+ + Nw 1689 (N-Dealkylated Safinamide)  (cytosol)
   Genes: 702430.3.4169_56.peg or 702430.3.4170_56.peg

153. Sulfathiazole Glucuronide beta-glucuronidase (SFTZ_GLC_GLCAASE)
   H2O + Sulfathiazole Glucuronide => D-glucuronate + Sulfathiazole  (cytosol)
   Genes: 702430.3.4169_56.peg or 702430.3.4170_56.peg

154. simvastatin-acyl-glucuronide beta-glucuronidase (SIMVGLUC_GLCAASE)
   H2O + simvastatin-acyl-glucuronide => D-glucuronate + H+ + simvastatin dihydroxy acid form  (cytosol)
   Genes: 702430.3.4169_56.peg or 702430.3.4170_56.peg

155. 2-Sulfamoylacetylphenol Glucuronide beta-glucuronidase (SMAP_GLC_GLCAASE)
   H2O + 2-Sulfamoylacetylphenol Glucuronide => D-glucuronate + H+ + 2-Sulfamoylacetylphenol  (cytosol)
   Genes: 702430.3.4169_56.peg or 702430.3.4170_56.peg

156. SN38 glucuronide beta-glucuronidase (SN38G_GLCAASE)
   H2O + SN38 glucuronide => D-glucuronate + H+ + SN-38  (cytosol)
   Genes: 702430.3.4169_56.peg or 702430.3.4170_56.peg

157. Sulfinpyrazone Glucuronide beta-glucuronidase (SPZ_GLC_GLCAASE)
   H2O + Sulfinpyrazone Glucuronide => D-glucuronate + Sulfinpyrazone  (cytosol)
   Genes: 702430.3.4169_56.peg or 702430.3.4170_56.peg

158. Sulfinpyrazone Sulfone Glucuronide beta-glucuronidase (SPZ_SFN_GLC_GLCAASE)
   H2O + Sulfinpyrazone Sulfone Glucuronide => D-glucuronate + Sulfinpyrazone Sulfone  (cytosol)
   Genes: 702430.3.4169_56.peg or 702430.3.4170_56.peg

159. Sitagliptin M3 (Ether Glucuronide Conjugate Of A Hydroxylated Derivative) beta-glucuronidase (STG_M3_GLCAASE)
   H2O + Sitagliptin M3 (Ether Glucuronide Conjugate Of A Hydroxylated Derivative) => D-glucuronate + Sitagliptin  (cytosol)
   Genes: 702430.3.4169_56.peg or 702430.3.4170_56.peg

160. Sitagliptin M4 (N-Carbomyl Glucuronide Conjugate) beta-glucuronidase (STG_M4_GLCAASE)
   H2O + H+ + Sitagliptin M4 (N-Carbomyl Glucuronide Conjugate) => CO2 + D-glucuronate + Sitagliptin  (cytosol)
   Genes: 702430.3.4169_56.peg or 702430.3.4170_56.peg

161. S-4-Hydroxywarfarin Glucuronate beta-glucuronidase (S_4OH_WARF_GLC_GLCAASE)
   S-4-Hydroxywarfarin Glucuronate + H2O => S-4-Hydroxywarfarin + D-glucuronate + 2 H+  (cytosol)
   Genes: 702430.3.4169_56.peg or 702430.3.4170_56.peg

162. S-6-Hydroxywarfarin Glucuronate beta-glucuronidase (S_6OH_WARF_GLC_GLCAASE)
   S-6-Hydroxywarfarin Glucuronate + H2O => S-6-Hydroxywarfarin + D-glucuronate + 2 H+  (cytosol)
   Genes: 702430.3.4169_56.peg or 702430.3.4170_56.peg

163. N-(2-Methyl-3-Chlorophenyl)-Anthranilic Acid beta-glucuronidase (TAT_GLCAASE)
   H2O + N-(2-Methyl-3-Chlorophenyl)-Anthranilic Acid => D-glucuronate + H+ + Tolfenamic Acid  (cytosol)
   Genes: 702430.3.4169_56.peg or 702430.3.4170_56.peg

164. Troglitazone Glucuronide beta-glucuronidase (TGZ_GLC_GLCAASE)
   H2O + Troglitazone Glucuronide => D-glucuronate + Troglitazone  (cytosol)
   Genes: 702430.3.4169_56.peg or 702430.3.4170_56.peg

165. NAD(P) transhydrogenase, periplasmatic (THD2pp), EC 1.6.1.1
   2 H+ [periplasm] + NADH [cytosol] + NADP+ [cytosol] => 2 H+ [cytosol] + NAD+ [cytosol] + NADPH [cytosol]

166. N-(2-Hydroxymethyl-3-Chlorophenyl)-Anthranilic Acid beta-glucuronidase (TLF_A_M1_GLCAASE)
   H2O + N-(2-Hydroxymethyl-3-Chlorophenyl)-Anthranilic Acid => D-glucuronate + H+ + Tolfenamic Acid 2  (cytosol)
   Genes: 702430.3.4169_56.peg or 702430.3.4170_56.peg

167. N-(2-Hydroxymethyl-3-Chloro-4-Hydroxyphenyl)-Anthranilic Acid beta-glucuronidase (TLF_A_M2_GLCAASE)
   H2O + N-(2-Hydroxymethyl-3-Chloro-4-Hydroxyphenyl)-Anthranilic Acid => D-glucuronate + H+ + Tolfenamic Acid 2A  (cytosol)
   Genes: 702430.3.4169_56.peg or 702430.3.4170_56.peg

168. N-(2-Formyl-3-Chlorophenyl) Anthranilic Acid beta-glucuronidase (TLF_A_M3_GLCAASE)
   H2O + N-(2-Formyl-3-Chlorophenyl) Anthranilic Acid => D-glucuronate + H+ + Tolfenamic Acid 3  (cytosol)
   Genes: 702430.3.4169_56.peg or 702430.3.4170_56.peg

169. Tolfenamic Acid M4A beta-glucuronidase (TLF_A_M4A_GLCAASE)
   H2O + Tolfenamic Acid M4A => D-glucuronate + H+ + Tolfenamic Acid 1A  (cytosol)
   Genes: 702430.3.4169_56.peg or 702430.3.4170_56.peg

170. N-(2-Methyl-3- Chloro-4-Hydroxyphenyl)-Anthranilic Acid beta-glucuronidase (TLF_A_M4_GLCAASE)
   H2O + N-(2-Methyl-3- Chloro-4-Hydroxyphenyl)-Anthranilic Acid => D-glucuronate + H+ + Tolfenamic Acid 1A  (cytosol)
   Genes: 702430.3.4169_56.peg or 702430.3.4170_56.peg

171. Tolfenamic Acid M5A beta-glucuronidase (TLF_A_M5A_GLCAASE)
   H2O + Tolfenamic Acid M5A => D-glucuronate + Tolfenamic Acid 1B  (cytosol)
   Genes: 702430.3.4169_56.peg or 702430.3.4170_56.peg

172. Tolfenamic Acid M5B beta-glucuronidase (TLF_A_M5B_GLCAASE)
   H2O + Tolfenamic Acid M5B => D-glucuronate + N-(2-Methyl-3-Chloro-5-Hydroxyphenyl)-Anthranilic Acid  (cytosol)
   Genes: 702430.3.4169_56.peg or 702430.3.4170_56.peg

173. N-(2-Methyl-3-Chloro-5-Hydroxyphenyl)-Anthranilic Acid beta-glucuronidase (TLF_A_M5_GLCAASE)
   H2O + N-(2-Methyl-3-Chloro-5-Hydroxyphenyl)-Anthranilic Acid => D-glucuronate + H+ + Tolfenamic Acid 1B  (cytosol)
   Genes: 702430.3.4169_56.peg or 702430.3.4170_56.peg

174. N-(2-Carboxy-3-Chlorophenyl)-Anthranilic Acid beta-glucuronidase (TLF_A_M6_GLCAASE)
   H2O + N-(2-Carboxy-3-Chlorophenyl)-Anthranilic Acid => D-glucuronate + H+ + Tolfenamic Acid 4  (cytosol)
   Genes: 702430.3.4169_56.peg or 702430.3.4170_56.peg

175. N-(2-Methyl-3-Chloro-4-Metoxyphenyl)-Anthranilic Acid beta-glucuronidase (TLF_A_M9_GLCAASE)
   H2O + N-(2-Methyl-3-Chloro-4-Metoxyphenyl)-Anthranilic Acid => D-glucuronate + H+ + Tolfenamic Acid 1X  (cytosol)
   Genes: 702430.3.4169_56.peg or 702430.3.4170_56.peg

176. Telmisartan Glucuronide beta-glucuronidase (TLMS_GLC_GLCAASE)
   H2O + Telmisartan Glucuronide => D-glucuronate + H+ + Telmisartan  (cytosol)
   Genes: 702430.3.4169_56.peg or 702430.3.4170_56.peg

177. Tolcapone N-Acetyl Amino Glucuronide beta-glucuronidase (TOLCP_AC_GLC_GLCAASE)
   H2O + Tolcapone N-Acetyl Amino Glucuronide => D-glucuronate + Tolcapone N-Acetyl Amino Metabolite  (cytosol)
   Genes: 702430.3.4169_56.peg or 702430.3.4170_56.peg

178. Tolcapone Amine Glucuronide beta-glucuronidase (TOLCP_AM_GLC_GLCAASE)
   H2O + Tolcapone Amine Glucuronide => D-glucuronate + Tolcapone Amine Derivative  (cytosol)
   Genes: 702430.3.4169_56.peg or 702430.3.4170_56.peg

179. Tolcapone 3-Beta-D-Glucuronide beta-glucuronidase (TOLCP_GLC_GLCAASE)
   H2O + Tolcapone 3-Beta-D-Glucuronide => D-glucuronate + Tolcapone  (cytosol)
   Genes: 702430.3.4169_56.peg or 702430.3.4170_56.peg

180. Tempol 1-O-Glucuronide And 4-O-Glucoside beta-glucuronidase (TPNO_1GLC_4G_GLCAASE)
   H2O + Tempol 1-O-Glucuronide And 4-O-Glucoside => D-glucuronate + H+ + Tempol 4-O-Glucoside  (cytosol)
   Genes: 702430.3.4169_56.peg or 702430.3.4170_56.peg

181. Tempol 4-O-Glucuronide beta-glucuronidase (TPNO_4GLC_GLCAASE)
   H2O + Tempol 4-O-Glucuronide => D-glucuronate + H+ + Tempol Hydroxylamine  (cytosol)
   Genes: 702430.3.4169_56.peg or 702430.3.4170_56.peg

182. thiomethyl-sulphoxide-acetaminophen-glucuronide beta-glucuronidase (TSACMGLUC_GLCAASE)
   H2O + thiomethyl-sulphoxide-acetaminophen-glucuronide => D-glucuronate + thiomethyl-sulphoxide-conjugate-acetaminophen  (cytosol)
   Genes: 702430.3.4169_56.peg or 702430.3.4170_56.peg

183. Eltrombopag M3 (Glucuronide Conjugate) beta-glucuronidase (ELTR_M3_GLCAASE)
   2 S-Adenosyl-L-homocysteine + Eltrombopag M3 (Glucuronide Conjugate) + 4 H+ + 2 NADH => 2 S-Adenosyl-L-methionine + D-glucuronate + 2 NAD+ + Sb-611855 (Intermediate Of M3)  (cytosol)
   Genes: 702430.3.4169_56.peg or 702430.3.4170_56.peg

184. glucuronide-conjugate of 3-methoxy-acetaminophen beta-glucuronidase (GLC3MEACP_GLCAASE)
   S-Adenosyl-L-methionine + glucuronide-conjugate of 3-methoxy-acetaminophen + H2O => 3-methoxy-acetaminophen + S-Adenosyl-L-homocysteine + D-glucuronate + H+  (cytosol)
   Genes: 702430.3.4169_56.peg or 702430.3.4170_56.peg